Lipoic acid metabolism - Neisseria meningitidis alpha14 (cnl strain)
KEGG pathway nmi00785
Organism: Neisseria meningitidis alpha14 (cnl strain) (Prokaryotes > Bacteria > Betaproteobacteria > Neisseria)
Derived from the reference map by orthology, which does not show that the pathway is active here.
Class: Metabolism > Metabolism of cofactors and vitamins

Pyruvate oxidation, pyruvate => acetyl-CoA (module M00307, complete in this genome):
(1) Pyruvate + Thiamin diphosphate => 2-(alpha-Hydroxyethyl)thiamine diphosphate. Pyruvate + Thiamin diphosphate <=> 2-(alpha-Hydroxyethyl)thiamine diphosphate + CO2 (R00014, EC 1.2.4.1). Catalysed by pyruvate dehydrogenase E1 component: aceE (NMO_1179).
(2) 2-(alpha-Hydroxyethyl)thiamine diphosphate + Enzyme N6-(lipoyl)lysine <=> [Dihydrolipoyllysine-residue acetyltransferase] S-acetyldihydrolipoyllysine + Thiamin diphosphate (R03270, EC 1.2.4.1). Catalysed by pyruvate dehydrogenase E1 component: aceE.
(3) [Dihydrolipoyllysine-residue acetyltransferase] S-acetyldihydrolipoyllysine => Acetyl-CoA + Enzyme N6-(dihydrolipoyl)lysine. Acetyl-CoA + Enzyme N6-(dihydrolipoyl)lysine <=> CoA + [Dihydrolipoyllysine-residue acetyltransferase] S-acetyldihydrolipoyllysine (R02569, EC 2.3.1.12). Catalysed by pyruvate dehydrogenase E2 component (dihydrolipoyllysine-residue acetyltransferase): aceF (NMO_1180).
Alternative to steps 1-3: Pyruvate => Acetyl-CoA. Pyruvate + CoA + NAD+ <=> Acetyl-CoA + CO2 + NADH + H+ (R00209, EC 1.2.1.104). Catalysed by pyruvate dehydrogenase E1 component: aceE; dihydrolipoyl dehydrogenase: lpdA2 (NMO_0844), lpdA3 (NMO_0853), lpdA (NMO_1181); pyruvate dehydrogenase E2 component (dihydrolipoyllysine-residue acetyltransferase): aceF.
(4) Enzyme N6-(dihydrolipoyl)lysine <=> Enzyme N6-(lipoyl)lysine. Enzyme N6-(dihydrolipoyl)lysine + NAD+ <=> Enzyme N6-(lipoyl)lysine + NADH + H+ (R07618, EC 1.8.1.4). Catalysed by dihydrolipoyl dehydrogenase: lpdA2, lpdA3, lpdA.

Lipoic acid biosynthesis, plants and bacteria, octanoyl-ACP => dihydrolipoyl-E2/H (module M00881, complete in this genome):
(1) Octanoyl-[acp] => [Lipoyl-carrier protein E2]-N6-octanoyl-L-lysine. Octanoyl-[acp] + Lipoyl-carrier protein E2 <=> [Lipoyl-carrier protein E2]-N6-octanoyl-L-lysine + Acyl-carrier protein (R12427, EC 2.3.1.181). Catalysed by lipoyl(octanoyl) transferase: lipB (NMO_1023).
(2) [Lipoyl-carrier protein E2]-N6-octanoyl-L-lysine => Enzyme N6-(dihydrolipoyl)lysine. [Lipoyl-carrier protein E2]-N6-octanoyl-L-lysine + [Fe-S] cluster scaffold protein carrying a [4Fe-4S]2+ cluster + 2 S-Adenosyl-L-methionine + 2 Reduced [2Fe-2S] ferredoxin + 8 H+ <=> Enzyme N6-(dihydrolipoyl)lysine + [Fe-S] cluster scaffold protein + 2 Hydrogen sulfide + 4 Fe2+ + 2 L-Methionine + 2 5'-Deoxyadenosine + 2 Oxidized [2Fe-2S] ferredoxin (R12423, EC 2.8.1.8). Catalysed by lipoyl synthase: lipA (NMO_1022).
(3) From the substrate of step 1: Octanoyl-[acp] => [Glycine cleavage system H]-N6-octanoyl-L-lysine. Octanoyl-[acp] + Glycine cleavage system H <=> [Glycine cleavage system H]-N6-octanoyl-L-lysine + Acyl-carrier protein (R12428, EC 2.3.1.181). Catalysed by lipoyl(octanoyl) transferase: lipB.
(4) [Glycine cleavage system H]-N6-octanoyl-L-lysine => Dihydrolipoylprotein. [Glycine cleavage system H]-N6-octanoyl-L-lysine + [Fe-S] cluster scaffold protein carrying a [4Fe-4S]2+ cluster + 2 S-Adenosyl-L-methionine + 2 Reduced [2Fe-2S] ferredoxin + 8 H+ <=> Dihydrolipoylprotein + [Fe-S] cluster scaffold protein + 2 Hydrogen sulfide + 4 Fe2+ + 2 L-Methionine + 2 5'-Deoxyadenosine + 2 Oxidized [2Fe-2S] ferredoxin (R12424, EC 2.8.1.8). Catalysed by lipoyl synthase: lipA.

Glycine cleavage system (module M00621, complete in this genome):
(1) Glycine + Lipoylprotein <=> [Protein]-S8-aminomethyldihydrolipoyllysine + CO2 (R03425, EC 1.4.4.2). Catalysed by glycine cleavage system P protein (glycine dehydrogenase): gcvP (NMO_1495).
(2) [Protein]-S8-aminomethyldihydrolipoyllysine + Tetrahydrofolate <=> Dihydrolipoylprotein + 5,10-Methylenetetrahydrofolate + Ammonia (R04125, EC 2.1.2.10). Catalysed by glycine cleavage system T protein (aminomethyltransferase): gcvT (NMO_0457).
(3) Dihydrolipoylprotein <=> Lipoylprotein. Dihydrolipoylprotein + NAD+ <=> Lipoylprotein + NADH + H+ (R03815, EC 1.8.1.4). Catalysed by dihydrolipoyl dehydrogenase: lpdA2, lpdA3, lpdA.
(4) From the substrate of step 2: Glycine + Tetrahydrofolate => Ammonia + 5,10-Methylenetetrahydrofolate. Glycine + Tetrahydrofolate + NAD+ <=> 5,10-Methylenetetrahydrofolate + Ammonia + CO2 + NADH + H+ (R01221, EC 1.4.1.27). Catalysed by glycine cleavage system P protein (glycine dehydrogenase): gcvP; dihydrolipoyl dehydrogenase: lpdA2, lpdA3, lpdA; glycine cleavage system T protein (aminomethyltransferase): gcvT; glycine cleavage system H protein: gcvH (NMO_0458).

Further reactions:
2-Oxoglutarate + Thiamin diphosphate => 3-Carboxy-1-hydroxypropyl-ThPP. 2-Oxoglutarate + Thiamin diphosphate <=> 3-Carboxy-1-hydroxypropyl-ThPP + CO2 (R00621, EC 1.2.4.2). Catalysed by 2-oxoglutarate dehydrogenase E1 component: sucA (NMO_0851).
3-Carboxy-1-hydroxypropyl-ThPP + Enzyme N6-(lipoyl)lysine <=> [Dihydrolipoyllysine-residue succinyltransferase] S-succinyldihydrolipoyllysine + Thiamin diphosphate (R03316, EC 1.2.4.2). Catalysed by 2-oxoglutarate dehydrogenase E1 component: sucA.
[Dihydrolipoyllysine-residue succinyltransferase] S-glutaryldihydrolipoyllysine => Enzyme N6-(dihydrolipoyl)lysine + Glutaryl-CoA. Glutaryl-CoA + Enzyme N6-(dihydrolipoyl)lysine <=> CoA + [Dihydrolipoyllysine-residue succinyltransferase] S-glutaryldihydrolipoyllysine (R02571, EC 2.3.1.61). Catalysed by 2-oxoglutarate dehydrogenase E2 component (dihydrolipoamide succinyltransferase): sucB (NMO_0852).
[Dihydrolipoyllysine-residue succinyltransferase] S-succinyldihydrolipoyllysine => Succinyl-CoA + Enzyme N6-(dihydrolipoyl)lysine. Succinyl-CoA + Enzyme N6-(dihydrolipoyl)lysine <=> CoA + [Dihydrolipoyllysine-residue succinyltransferase] S-succinyldihydrolipoyllysine (R02570, EC 2.3.1.61). Catalysed by 2-oxoglutarate dehydrogenase E2 component (dihydrolipoamide succinyltransferase): sucB.

Modules complete in this genome:
Glycine cleavage system (M00621)
Pyruvate oxidation, pyruvate => acetyl-CoA (M00307)
Lipoic acid biosynthesis, plants and bacteria, octanoyl-ACP => dihydrolipoyl-E2/H (M00881)
